Reactions with no subsystem in Phycisphaera mikurensis NBRC 102666 (part 1 of 2)
Subsystem of KBase model GCF_000284115.1, a genome-scale metabolic model of Phycisphaera mikurensis NBRC 102666. It holds 216 reactions and 158 genes.

- 24 UDP-glucose + Palmitoyllipoteichoic acid (n=24), linked, unsubstituted <=> 24 UDP + Palmitoyllipoteichoic acid (n=24), linked, glucose substituted in the cytosol. palmitoyl-lipoteichoic acid synthesis (n=24), linked, glucose substituted (EC 2.4.1.52), encoded by PSMK_RS15920.
- ATP + CoA + fa6 => PPi + AMP + fa6coa in the cytosol. FACOAL160(ISO) (EC 6.2.1.3), encoded by PSMK_RS02360.
- fa6coa + 1-isohexadecanoyl-sn-glycerol 3-phosphate => CoA + H+ + 1,2-diisohexadecanoyl-sn-glycerol 3-phosphate in the cytosol. isohexadecanoyl-1-acylglycerol-3-phosphate O-acyltransferase (EC 2.3.1.51), encoded by PSMK_RS17130.
- CTP + 1,2-diisohexadecanoyl-sn-glycerol 3-phosphate <=> PPi + H+ + CDP-1,2-diisohexadecanoylglycerol in the cytosol. isohexadecanoyl-phosphatidate cytidylyltransferase (EC 2.7.7.41), encoded by PSMK_RS16530.
- L-Serine + CDP-1,2-diisohexadecanoylglycerol => CMP + 2 H+ + Diisohexadecanoylphosphatidylserine in the cytosol. isohexadecanoyl-CDPdiacylglycerol-serine O-phosphatidyltransferase (EC 2.7.8.8), encoded by PSMK_RS01195.
- 2 H+ + Diisohexadecanoylphosphatidylserine <=> CO2 + Diisohexadecanoylphosphatidylethanolamine in the cytosol. isohexadecanoyl-phosphatidylserine decarboxylase (EC 4.1.1.65), encoded by PSMK_RS11175.
- Glycerol-3-phosphate + CDP-1,2-diisohexadecanoylglycerol <=> CMP + Diisohexadecanoylphosphatidylglycerophosphate in the cytosol. isohexadecanoyl-CDPdiacylglycerol:sn-glycerol-3-phosphate 3-phosphatidyltransferase (EC 2.7.8.5), encoded by PSMK_RS09995.
- Glycerol-3-phosphate + fa6coa => CoA + 1-isohexadecanoyl-sn-glycerol 3-phosphate in the cytosol. isohexadecanoyl-glycerol-3-phosphate O-acyltransferase (EC 2.3.1.15), encoded by PSMK_RS07140 and PSMK_RS08225.
- CoA + 2 H+ + 14-methyl-pentadecanoyl-ACP <=> fa6coa + ACP in the cytosol. 14-methyl-pentadecanoyl-ACP:[acyl-carrier-protein] transferase (EC 2.3.1.0), encoded by PSMK_RS08215.
- CoA + Myristoyl-ACP <=> Myristoyl-CoA + ACP in the cytosol. [Acyl-carrier-protein] acetyltransferase, encoded by PSMK_RS08215.
- Glycerol-3-phosphate + Myristoyl-CoA => CoA + 1-tetradecanoyl-sn-glycerol 3-phosphate in the cytosol. myristoyl-glycerol-3-phosphate O-acyltransferase (EC 2.3.1.15), encoded by PSMK_RS07140 and PSMK_RS08225.
- H+ + Myristoyl-CoA + 1-tetradecanoyl-sn-glycerol 3-phosphate => CoA + 1,2-ditetradecanoyl-sn-glycerol 3-phosphate in the cytosol. myristoyl-1-acylglycerol-3-phosphate O-acyltransferase (EC 2.3.1.51), encoded by PSMK_RS17130.
- CoA + H+ + Octodecanoyl-ACP <=> strcoa + ACP in the cytosol. stearyl-ACP:[acyl-carrier-protein] transferase (EC 2.3.1.3), encoded by PSMK_RS08215.
- H+ + strcoa + 1-octadecanoyl-sn-glycerol 3-phosphate => CoA + 1,2-dioctadecanoyl-sn-glycerol 3-phosphate in the cytosol. stearoyl-1-acylglycerol-3-phosphate O-acyltransferase (EC 2.3.1.51), encoded by PSMK_RS17130.
- CoA + 2 H+ + 13-methyl-tetra-decanoyl-ACP <=> fa3coa + ACP in the cytosol. 13-methyl-tetra-decanoyl-ACP:[acyl-carrier-protein] transferase (EC 2.3.1.0), encoded by PSMK_RS08215.
- Glycerol-3-phosphate + fa3coa => CoA + 1-isopentadecanoyl-sn-glycerol 3-phosphate in the cytosol. isopentadecanoyl-glycerol-3-phosphate O-acyltransferase (EC 2.3.1.15), encoded by PSMK_RS07140 and PSMK_RS08225.
- fa3coa + 1-isopentadecanoyl-sn-glycerol 3-phosphate => CoA + H+ + 1,2-diisopentadecanoyl-sn-glycerol 3-phosphate in the cytosol. isopentadecanoyl-1-acylglycerol-3-phosphate O-acyltransferase (EC 2.3.1.51), encoded by PSMK_RS17130.
- CTP + 1,2-diisopentadecanoyl-sn-glycerol 3-phosphate <=> PPi + H+ + CDP-1,2-diisopentadecanoylglycerol in the cytosol. isopentadecanoyl-phosphatidate cytidylyltransferase (EC 2.7.7.41), encoded by PSMK_RS16530.
- Glycerol-3-phosphate + CDP-1,2-diisopentadecanoylglycerol <=> CMP + Diisopentadecanoylphosphatidylglycerophosphate in the cytosol. isopentadecanoyl-CDPdiacylglycerol:sn-glycerol-3-phosphate 3-phosphatidyltransferase (EC 2.7.8.5), encoded by PSMK_RS09995.
- L-Serine + CDP-1,2-diisopentadecanoylglycerol => CMP + 2 H+ + Diisopentadecanoylphosphatidylserine in the cytosol. isopentadecanoyl-CDPdiacylglycerol-serine O-phosphatidyltransferase (EC 2.7.8.8), encoded by PSMK_RS01195.
- 2 H+ + Diisopentadecanoylphosphatidylserine <=> CO2 + Diisopentadecanoylphosphatidylethanolamine in the cytosol. isopentadecanoyl-phosphatidylserine decarboxylase (EC 4.1.1.65), encoded by PSMK_RS11175.
- 2-Methylbutyryl-CoA + ACP <=> CoA + H+ + 2-methylbutyryl-ACP in the cytosol. 2-methylbutanoyl-CoA:[acyl-carrier-protein] transferase (EC 2.3.1.0), encoded by PSMK_RS08215.
- Malonyl-acyl-carrierprotein- + 2-methylbutyryl-ACP => CO2 + ACP + 4-methyl-3-oxo-hexanoyl-ACP in the cytosol. 4-methyl-3-oxo-hexanoyl-ACP:malonyl-[acyl-carrier-protein] C-acyltransferase (decarboxylating) (EC 2.3.1.0), encoded by PSMK_RS01480 and PSMK_RS01485 and PSMK_RS08220 and PSMK_RS10920 and PSMK_RS04930.
- Isobutyryl-CoA + ACP <=> CoA + H+ + isobutyryl-ACP in the cytosol. 2-methylpropionyl-CoA:[acyl-carrier-protein] transferase (EC 2.3.1.0), encoded by PSMK_RS08215.
- Malonyl-acyl-carrierprotein- + isobutyryl-ACP => CO2 + ACP + 4-methyl-3-oxo-pentanoyl-ACP in the cytosol. 2-methylpropionyl-ACP:malonyl-[acyl-carrier-protein] C-acyltransferase (decarboxylating) (EC 2.3.1.0), encoded by PSMK_RS01480 and PSMK_RS01485 and PSMK_RS08220 and PSMK_RS10920 and PSMK_RS04930.
- CoA + 2 H+ + 14-methyl-hexa-decanoyl-ACP <=> fa12coa + ACP in the cytosol. 14-methyl-hexa-decanoyl-ACP:[acyl-carrier-protein] transferase (EC 2.3.1.0), encoded by PSMK_RS08215.
- fa12coa + 1-anteisoheptadecanoyl-sn-glycerol 3-phosphate => CoA + H+ + 1,2-dianteisoheptadecanoyl-sn-glycerol 3-phosphate in the cytosol. anteisoheptadecanoyl-1-acylglycerol-3-phosphate O-acyltransferase (EC 2.3.1.51), encoded by PSMK_RS17130.
- CTP + 1,2-dianteisoheptadecanoyl-sn-glycerol 3-phosphate <=> PPi + H+ + CDP-1,2-dianteisoheptadecanoylglycerol in the cytosol. anteisoheptadecanoyl-phosphatidate cytidylyltransferase (EC 2.7.7.41), encoded by PSMK_RS16530.
- L-Serine + CDP-1,2-dianteisoheptadecanoylglycerol => CMP + 2 H+ + Dianteisoheptadecanoylphosphatidylserine in the cytosol. anteisoheptadecanoyl-CDPdiacylglycerol-serine O-phosphatidyltransferase (EC 2.7.8.8), encoded by PSMK_RS01195.
- 2 H+ + Dianteisoheptadecanoylphosphatidylserine <=> CO2 + Dianteisoheptadecanoylphosphatidylethanolamine in the cytosol. anteisoheptadecanoyl-phosphatidylserine decarboxylase (EC 4.1.1.65), encoded by PSMK_RS11175.
- 35.5403 H2O + 40.1102 ATP + 0.00309647 NAD + 0.00309647 NADP + 0.00309647 CoA + 0.00309647 FAD + 0.00309647 Pyridoxal phosphate + 0.00309647 S-Adenosyl-L-methionine + 0.219088 L-Glutamate + 0.00309647 Heme + 0.00309647 Mn2+ + 0.50987 Glycine + 0.00309647 Zn2+ + 0.427934 L-Alanine + 0.135407 GTP + 0.285438 L-Lysine + 0.200831 L-Aspartate + 0.00309647 GSH + 0.00309647 Sulfate + 0.246697 L-Arginine + 0.0841036 CTP + 0.219088 L-Glutamine + 0.179456 L-Serine + 0.00309647 TPP + 0.00309647 Cu2+ + 0.127801 L-Methionine + 0.0908319 UTP + 0.00309647 Ca2+ + 0.0472019 L-Tryptophan + 0.154519 L-Phenylalanine + 0.120677 L-Tyrosine + 0.0761465 L-Cysteine + 0.00309647 Tetrahydrofolate + 0.00309647 Cl- + 0.375389 L-Leucine + 0.00858502 dATP + 0.00309647 Putrescine + 0.0792636 L-Histidine + 0.184355 L-Proline + 0.200831 L-Asparagine + 0.00309647 Co2+ + 0.352233 L-Valine + 0.211073 L-Threonine + 0.00309647 Calomide + 0.00309647 10-Formyltetrahydrofolate + 0.00309647 K+ + 0.00309647 Riboflavin + 0.0234486 dGTP + 0.00309647 Mg + 0.00309647 Spermidine + 0.241799 L-Isoleucine + 0.00309647 5-Methyltetrahydrofolate + 0.0234486 dCTP + 0.00858502 TTP + 0.00309647 Siroheme + 0.0250106 Bactoprenyl diphosphate + 0.00309647 Fe2+ + 0.00309647 fe3 + 0.00309647 ACP + 0.00309647 2-Demethylmenaquinone 8 + 0.0250106 core oligosaccharide lipid A + 0.00309647 Menaquinone 8 + 0.010648 phosphatidylethanolamine dioctadecanoyl + 0.010648 Phosphatidylglycerol dioctadecanoyl + 0.00309647 Ubiquinone-8 + 0.0250106 Peptidoglycan polymer (n subunits) + 0.010648 Diisoheptadecanoylphosphatidylethanolamine + 0.010648 Dianteisoheptadecanoylphosphatidylethanolamine + 0.010648 Diisoheptadecanoylphosphatidylglycerol + 0.010648 Dianteisoheptadecanoylphosphatidylglycerol + 0.010648 Stearoylcardiolipin (B. subtilis) + 0.010648 Isoheptadecanoylcardiolipin (B. subtilis) + 0.010648 Anteisoheptadecanoylcardiolipin (B. subtilis) + Protein biosynthesis + DNA replication + RNA transcription => 40 ADP + 39.9969 Phosphate + 0.484585 PPi + 40 H+ + 0.00309647 Dimethylbenzimidazole + 0.00309647 Cobinamide + Biomass + 0.00309647 apo-ACP + 0.0250106 Peptidoglycan polymer (n-1 subunits) in the cytosol. GramNegativeBiomass auto biomass, no gene assigned.
- Prenol-45n teichoic acid-glucose substituted + Peptidoglycan polymer (n-1 subunits) <=> H+ + Undecaprenylphosphate + glycerol teichoic acid (n=45), linked, glucose substituted in the cytosol. Teichoic acid (glucose substituted) export (EC 3.6.3.40), encoded by PSMK_RS06485 and PSMK_RS15970.
- Prenol-45n teichoic acid + Peptidoglycan polymer (n-1 subunits) <=> H+ + Undecaprenylphosphate + glycerol teichoic acid (n=45), linked, unsubstituted in the cytosol. Teichoic acid (unsubstituted) export (EC 3.6.3.40), encoded by PSMK_RS06485 and PSMK_RS15970.
- Prenol-45n teichoic acid-alanine substituted + Peptidoglycan polymer (n-1 subunits) <=> H+ + Undecaprenylphosphate + glycerol teichoic acid (n=45), linked, D-ala substituted in the cytosol. Teichoic acid (D-alanine substituted) export (EC 3.6.3.40), encoded by PSMK_RS06485 and PSMK_RS15970.
- Undecaprenyl-diphospho-N-acetylmuramoyl--N-acetylglucosamine-L-ala-D-glu-meso-2-6-diaminopimeloyl-D-ala-D-ala + Peptidoglycan polymer (n-1 subunits) => Bactoprenyl diphosphate + Peptidoglycan polymer (n subunits) in the cytosol. Peptidoglycan subunit synthesis, no gene assigned.
- Glycerol-3-phosphate + CDP-1,2-dianteisoheptadecanoylglycerol <=> CMP + Dianteisoheptadecanoylphosphatidylglycerophosphate in the cytosol. anteisoheptadecanoyl-CDPdiacylglycerol:sn-glycerol-3-phosphate 3-phosphatidyltransferase (EC 2.7.8.5), encoded by PSMK_RS09995.
- H2O + Dianteisoheptadecanoylphosphatidylglycerophosphate => Phosphate + H+ + Dianteisoheptadecanoylphosphatidylglycerol in the cytosol. anteisoheptadecanoyl-Phosphatidylglycerophosphate phosphohydrolase (EC 3.1.3.27), no gene assigned.
- 2 Dianteisoheptadecanoylphosphatidylglycerol <=> Glycerol + Anteisoheptadecanoylcardiolipin (B. subtilis) in the cytosol. anteisoheptadecanoyl-cardiolipin synthase, encoded by PSMK_RS12860 and PSMK_RS14780.
- 2 Phosphatidylglycerol dioctadecanoyl <=> Glycerol + Stearoylcardiolipin (B. subtilis) in the cytosol. stearoyl-cardiolipin synthase, encoded by PSMK_RS12860 and PSMK_RS14780.
- 2 Diisoheptadecanoylphosphatidylglycerol <=> Glycerol + Isoheptadecanoylcardiolipin (B. subtilis) in the cytosol. isoheptadecanoyl-cardiolipin synthase, encoded by PSMK_RS12860 and PSMK_RS14780.
- 2 Phosphatidylglycerol ditetradecanoyl <=> Glycerol + Myristoylcardiolipin (B. subtilis) in the cytosol. myristoyl-cardiolipin synthase, encoded by PSMK_RS12860 and PSMK_RS14780.
- 2 Diisohexadecanoylphosphatidylglycerol <=> Glycerol + Isohexadecanoylcardiolipin (B. subtilis) in the cytosol. isohexadecanoyl-cardiolipin synthase, encoded by PSMK_RS12860 and PSMK_RS14780.
- 2 Diisopentadecanoylphosphatidylglycerol <=> Glycerol + Isopentadecanoylcardiolipin (B. subtilis) in the cytosol. isopentadecanoyl-cardiolipin synthase, encoded by PSMK_RS12860 and PSMK_RS14780.
- 2 Phosphatidylglycerol dihexadecanoyl <=> Glycerol + Palmitoylcardiolipin (B. subtilis) in the cytosol. palmitoyl-cardiolipin synthase, encoded by PSMK_RS12860 and PSMK_RS14780.
- 2 Diisotetradecanoylphosphatidylglycerol <=> Glycerol + Isotetradecanoylcardiolipin (B. subtilis) in the cytosol. isotetradecanoyl-cardiolipin synthase, encoded by PSMK_RS12860 and PSMK_RS14780.
- 2 Dianteisopentadecanoylphosphatidylglycerol <=> Glycerol + Anteisopentadecanoylcardiolipin (B. subtilis) in the cytosol. anteisopentadecanoyl-cardiolipin synthase, encoded by PSMK_RS12860 and PSMK_RS14780.
- Glycerol-3-phosphate + fa12coa => CoA + 1-anteisoheptadecanoyl-sn-glycerol 3-phosphate in the cytosol. anteisoheptadecanoyl-glycerol-3-phosphate O-acyltransferase (EC 2.3.1.15), encoded by PSMK_RS07140 and PSMK_RS08225.
- CoA + 2 H+ + 12-methyl-tetra-decanoyl-ACP <=> fa4coa + ACP in the cytosol. 12-methyl-tetra-decanoyl-ACP:[acyl-carrier-protein] transferase (EC 2.3.1.0), encoded by PSMK_RS08215.
- Glycerol-3-phosphate + fa4coa => CoA + 1-anteisopentadecanoyl-sn-glycerol 3-phosphate in the cytosol. anteisopentadecanoyl-glycerol-3-phosphate O-acyltransferase (EC 2.3.1.15), encoded by PSMK_RS07140 and PSMK_RS08225.
- fa4coa + 1-anteisopentadecanoyl-sn-glycerol 3-phosphate => CoA + H+ + 1,2-dianteisopentadecanoyl-sn-glycerol 3-phosphate in the cytosol. anteisopentadecanoyl-1-acylglycerol-3-phosphate O-acyltransferase (EC 2.3.1.51), encoded by PSMK_RS17130.
- CTP + 1,2-dianteisopentadecanoyl-sn-glycerol 3-phosphate <=> PPi + H+ + CDP-1,2-dianteisopentadecanoylglycerol in the cytosol. anteisopentadecanoyl-phosphatidate cytidylyltransferase (EC 2.7.7.41), encoded by PSMK_RS16530.
- L-Serine + CDP-1,2-dianteisopentadecanoylglycerol => CMP + 2 H+ + Dianteisopentadecanoylphosphatidylserine in the cytosol. anteisopentadecanoyl-CDPdiacylglycerol-serine O-phosphatidyltransferase (EC 2.7.8.8), encoded by PSMK_RS01195.
- 2 H+ + Dianteisopentadecanoylphosphatidylserine <=> CO2 + Dianteisopentadecanoylphosphatidylethanolamine in the cytosol. anteisopentadecanoyl-phosphatidylserine decarboxylase (EC 4.1.1.65), encoded by PSMK_RS11175.
- Glycerol-3-phosphate + CDP-1,2-dianteisopentadecanoylglycerol <=> CMP + Dianteisopentadecanoylphosphatidylglycerophosphate in the cytosol. anteisopentadecanoyl-CDPdiacylglycerol:sn-glycerol-3-phosphate 3-phosphatidyltransferase (EC 2.7.8.5), encoded by PSMK_RS09995.
- CoA + 2 H+ + 12-methyl-tridecanoyl-ACP <=> fa1coa + ACP in the cytosol. 12-methyl-tridecanoyl-ACP:[acyl-carrier-protein] transferase (EC 2.3.1.0), encoded by PSMK_RS08215.
- fa1coa + 1-isotetradecanoyl-sn-glycerol 3-phosphate => CoA + H+ + 1,2-diisotetradecanoyl-sn-glycerol 3-phosphate in the cytosol. isotetradecanoyl-1-acylglycerol-3-phosphate O-acyltransferase (EC 2.3.1.51), encoded by PSMK_RS17130.
- CTP + 1,2-diisotetradecanoyl-sn-glycerol 3-phosphate <=> PPi + H+ + CDP-1,2-diisotetradecanoylglycerol in the cytosol. isotetradecanoyl-phosphatidate cytidylyltransferase (EC 2.7.7.41), encoded by PSMK_RS16530.
- L-Serine + CDP-1,2-diisotetradecanoylglycerol => CMP + 2 H+ + Diisotetradecanoylphosphatidylserine in the cytosol. isotetradecanoyl-CDPdiacylglycerol-serine O-phosphatidyltransferase (EC 2.7.8.8), encoded by PSMK_RS01195.
- 2 H+ + Diisotetradecanoylphosphatidylserine <=> CO2 + Diisotetradecanoylphosphatidylethanolamine in the cytosol. isotetradecanoyl-phosphatidylserine decarboxylase (EC 4.1.1.65), encoded by PSMK_RS11175.
- Glycerol-3-phosphate + CDP-1,2-diisotetradecanoylglycerol <=> CMP + Diisotetradecanoylphosphatidylglycerophosphate in the cytosol. isotetradecanoyl-CDPdiacylglycerol:sn-glycerol-3-phosphate 3-phosphatidyltransferase (EC 2.7.8.5), encoded by PSMK_RS09995.
- Glycerol-3-phosphate + fa1coa => CoA + 1-isotetradecanoyl-sn-glycerol 3-phosphate in the cytosol. isotetradecanoyl-glycerol-3-phosphate O-acyltransferase (EC 2.3.1.15), encoded by PSMK_RS07140 and PSMK_RS08225.
- CoA + 2 H+ + 15-methyl-hexa-decanoyl-ACP <=> fa11coa + ACP in the cytosol. 15-methyl-hexa-decanoyl-ACP:[acyl-carrier-protein] transferase (EC 2.3.1.0), encoded by PSMK_RS08215.
- Glycerol-3-phosphate + fa11coa => CoA + 1-isoheptadecanoyl-sn-glycerol 3-phosphate in the cytosol. isoheptadecanoyl-glycerol-3-phosphate O-acyltransferase (EC 2.3.1.15), encoded by PSMK_RS07140 and PSMK_RS08225.
- fa11coa + 1-isoheptadecanoyl-sn-glycerol 3-phosphate => CoA + H+ + 1,2-diisoheptadecanoyl-sn-glycerol 3-phosphate in the cytosol. isoheptadecanoyl-1-acylglycerol-3-phosphate O-acyltransferase (EC 2.3.1.51), encoded by PSMK_RS17130.
- CTP + 1,2-diisoheptadecanoyl-sn-glycerol 3-phosphate <=> PPi + H+ + CDP-1,2-diisoheptadecanoylglycerol in the cytosol. isoheptadecanoyl-phosphatidate cytidylyltransferase (EC 2.7.7.41), encoded by PSMK_RS16530.
- L-Serine + CDP-1,2-diisoheptadecanoylglycerol => CMP + 2 H+ + Diisoheptadecanoylphosphatidylserine in the cytosol. isoheptadecanoyl-CDPdiacylglycerol-serine O-phosphatidyltransferase (EC 2.7.8.8), encoded by PSMK_RS01195.
- 2 H+ + Diisoheptadecanoylphosphatidylserine <=> CO2 + Diisoheptadecanoylphosphatidylethanolamine in the cytosol. isoheptadecanoyl-phosphatidylserine decarboxylase (EC 4.1.1.65), encoded by PSMK_RS11175.
- Glycerol-3-phosphate + CDP-1,2-diisoheptadecanoylglycerol <=> CMP + Diisoheptadecanoylphosphatidylglycerophosphate in the cytosol. isoheptadecanoyl-CDPdiacylglycerol:sn-glycerol-3-phosphate 3-phosphatidyltransferase (EC 2.7.8.5), encoded by PSMK_RS09995.
- H2O + Diisoheptadecanoylphosphatidylglycerophosphate => Phosphate + H+ + Diisoheptadecanoylphosphatidylglycerol in the cytosol. isoheptadecanoyl-Phosphatidylglycerophosphate phosphohydrolase (EC 3.1.3.27), no gene assigned.
- Isovaleryl-CoA + ACP <=> CoA + H+ + isovaleryl-ACP in the cytosol. 3-methylbutanoyl-CoA:[acyl-carrier-protein] transferase (EC 2.3.1.0), encoded by PSMK_RS08215.
- Malonyl-acyl-carrierprotein- + isovaleryl-ACP => CO2 + ACP + 5-methyl-3-oxo-hexanoyl-ACP in the cytosol. 3-methylbutanoyl-ACP:malonyl-[acyl-carrier-protein] C-acyltransferase (decarboxylating) (EC 2.3.1.0), encoded by PSMK_RS01480 and PSMK_RS01485 and PSMK_RS08220 and PSMK_RS10920 and PSMK_RS04930.
- NADPH + H+ + 5-methyl-3-oxo-hexanoyl-ACP <=> NADP + 5-methyl-3-hydroxy-hexanoyl-ACP in the cytosol. 5-methyl-3-oxo-hexanoyl-ACP:NADP+ oxidoreductase (EC 1.1.1.0), encoded by PSMK_RS02700 and PSMK_RS04265 and PSMK_RS10490 and PSMK_RS04090 and PSMK_RS01615 and PSMK_RS13855 and PSMK_RS10930.
- 5-methyl-3-hydroxy-hexanoyl-ACP => H2O + 5-methyl-trans-hex-2-enoyl-ACP in the cytosol. 5-methyl-3-hydroxy-hexanoyl-ACP hydro-lyase (EC 4.2.1.0), no gene assigned.
- NADH + H+ + 5-methyl-trans-hex-2-enoyl-ACP => NAD + 5-methyl-hexanoyl-ACP in the cytosol. 5-methyl-trans-hex-2-enoyl-ACP:NAD+ oxidoreductase (A-specific) (EC 1.3.1.0), encoded by PSMK_RS10035.
- Malonyl-acyl-carrierprotein- + 5-methyl-hexanoyl-ACP => CO2 + ACP + 7-methyl-3-oxo-octanoyl-ACP in the cytosol. 5-methyl-hexanoyl-ACP:malonyl-[acyl-carrier-protein] C-acyltransferase (decarboxylating) (EC 2.3.1.0), encoded by PSMK_RS01480 and PSMK_RS01485 and PSMK_RS08220 and PSMK_RS10920 and PSMK_RS04930.
- NADPH + H+ + 7-methyl-3-oxo-octanoyl-ACP <=> NADP + 7-methyl-3-hydroxy-octanoyl-ACP in the cytosol. 7-methyl-3-oxo-octanoyl-ACP:NADP+ oxidoreductase (EC 1.1.1.0), encoded by PSMK_RS02700 and PSMK_RS04265 and PSMK_RS10490 and PSMK_RS04090 and PSMK_RS01615 and PSMK_RS13855 and PSMK_RS10930.
- 7-methyl-3-hydroxy-octanoyl-ACP => H2O + 7-methyl-trans-oct-2-enoyl-ACP in the cytosol. 7-methyl-3-hydroxy-octanoyl-ACP hydro-lyase (EC 4.2.1.0), no gene assigned.
- NADH + H+ + 7-methyl-trans-oct-2-enoyl-ACP => NAD + 7-methyl-octanoyl-ACP in the cytosol. 7-methyl-trans-oct-2-enoyl-ACP:NAD+ oxidoreductase (A-specific) (EC 1.3.1.0), encoded by PSMK_RS10035.
- Malonyl-acyl-carrierprotein- + 7-methyl-octanoyl-ACP => CO2 + ACP + 9-methyl-3-oxo-decanoyl-ACP in the cytosol. 7-methyl-octanoyl-ACP:malonyl-[acyl-carrier-protein] C-acyltransferase (decarboxylating) (EC 2.3.1.0), encoded by PSMK_RS01480 and PSMK_RS01485 and PSMK_RS08220 and PSMK_RS10920 and PSMK_RS04930.
- NADPH + H+ + 9-methyl-3-oxo-decanoyl-ACP <=> NADP + 9-methyl-3-hydroxy-decanoyl-ACP in the cytosol. 9-methyl-3-oxo-decanoyl-ACP:NADP+ oxidoreductase (EC 1.1.1.0), encoded by PSMK_RS02700 and PSMK_RS04265 and PSMK_RS10490 and PSMK_RS04090 and PSMK_RS01615 and PSMK_RS13855 and PSMK_RS10930.
- 9-methyl-3-hydroxy-decanoyl-ACP => H2O + 9-methyl-trans-dec-2-enoyl-ACP in the cytosol. 9-methyl-3-hydroxy-decanoyl-ACP hydro-lyase (EC 4.2.1.0), no gene assigned.
- NADH + H+ + 9-methyl-trans-dec-2-enoyl-ACP => NAD + 9-methyl-decanoyl-ACP in the cytosol. 9-methyl-trans-dec-2-enoyl-ACP:NAD+ oxidoreductase (A-specific) (EC 1.3.1.0), encoded by PSMK_RS10035.
- Malonyl-acyl-carrierprotein- + 9-methyl-decanoyl-ACP => CO2 + ACP + 11-methyl-3-oxo-dodecanoyl-ACP in the cytosol. 9-methyl-decanoyl-ACP:malonyl-[acyl-carrier-protein] C-acyltransferase (decarboxylating) (EC 2.3.1.0), encoded by PSMK_RS01480 and PSMK_RS01485 and PSMK_RS08220 and PSMK_RS10920 and PSMK_RS04930.
- NADPH + H+ + 11-methyl-3-oxo-dodecanoyl-ACP <=> NADP + 11-methyl-3-hydroxy-dodecanoyl-ACP in the cytosol. 11-methyl-3-oxo-dodecanoyl-ACP:NADP+ oxidoreductase (EC 1.1.1.0), encoded by PSMK_RS02700 and PSMK_RS04265 and PSMK_RS04090 and PSMK_RS10490 and PSMK_RS01615 and PSMK_RS13855 and PSMK_RS10930.
- 11-methyl-3-hydroxy-dodecanoyl-ACP => H2O + 11-methyl-trans-dodec-2-enoyl-ACP in the cytosol. 11-methyl-3-hydroxy-dodecanoyl-ACP hydro-lyase (EC 4.2.1.0), no gene assigned.
- NADH + H+ + 11-methyl-trans-dodec-2-enoyl-ACP => NAD + 11-methyl-dodecanoyl-ACP in the cytosol. 11-methyl-trans-dodec-2-enoyl-ACP:NAD+ oxidoreductase (A-specific) (EC 1.3.1.0), encoded by PSMK_RS10035.
- Malonyl-acyl-carrierprotein- + 11-methyl-dodecanoyl-ACP => CO2 + ACP + 13-methyl-3-oxo-tetra-decanoyl-ACP in the cytosol. 11-methyl-dodecanoyl-ACP:malonyl-[acyl-carrier-protein] C-acyltransferase (decarboxylating) (EC 2.3.1.0), encoded by PSMK_RS01480 and PSMK_RS01485 and PSMK_RS08220 and PSMK_RS10920 and PSMK_RS04930.
- NADPH + H+ + 13-methyl-3-oxo-tetra-decanoyl-ACP <=> NADP + 13-methyl-3-hydroxy-tetra-decanoyl-ACP in the cytosol. 13-methyl-3-oxo-tetra-decanoyl-ACP:NADP+ oxidoreductase (EC 1.1.1.0), encoded by PSMK_RS02700 and PSMK_RS04265 and PSMK_RS04090 and PSMK_RS10490 and PSMK_RS01615 and PSMK_RS13855 and PSMK_RS10930.
- 13-methyl-3-hydroxy-tetra-decanoyl-ACP => H2O + 13-methyl-trans-tetra-dec-2-enoyl-ACP in the cytosol. 13-methyl-3-hydroxy-tetra-decanoyl-ACP hydro-lyase (EC 4.2.1.0), no gene assigned.
- NADH + H+ + 13-methyl-trans-tetra-dec-2-enoyl-ACP => NAD + 13-methyl-tetra-decanoyl-ACP in the cytosol. 13-methyl-trans-tetra-dec-2-enoyl-ACP:NAD+ oxidoreductase (A-specific) (EC 1.3.1.0), encoded by PSMK_RS10035.
- Malonyl-acyl-carrierprotein- + 13-methyl-tetra-decanoyl-ACP => CO2 + ACP + 15-methyl-3-oxo-hexa-decanoyl-ACP in the cytosol. 13-methyl-tetra-decanoyl-ACP:malonyl-[acyl-carrier-protein] C-acyltransferase (decarboxylating) (EC 2.3.1.0), encoded by PSMK_RS01480 and PSMK_RS01485 and PSMK_RS08220 and PSMK_RS10920 and PSMK_RS04930.
- NADPH + H+ + 15-methyl-3-oxo-hexa-decanoyl-ACP <=> NADP + 15-methyl-3-hydroxy-hexa-decanoyl-ACP in the cytosol. 15-methyl-3-oxo-hexa-decanoyl-ACP:NADP+ oxidoreductase (EC 1.1.1.0), encoded by PSMK_RS02700 and PSMK_RS04265 and PSMK_RS04090 and PSMK_RS10490 and PSMK_RS01615 and PSMK_RS13855 and PSMK_RS10930.
- 15-methyl-3-hydroxy-hexa-decanoyl-ACP => H2O + 15-methyl-trans-hexa-dec-2-enoyl-ACP in the cytosol. 15-methyl-3-hydroxy-hexa-decanoyl-ACP hydro-lyase (EC 4.2.1.0), no gene assigned.
- NADH + H+ + 15-methyl-trans-hexa-dec-2-enoyl-ACP => NAD + 15-methyl-hexa-decanoyl-ACP in the cytosol. 15-methyl-trans-hexa-dec-2-enoyl-ACP:NAD+ oxidoreductase (A-specific) (EC 1.3.1.0), encoded by PSMK_RS10035.
- NADPH + H+ + 4-methyl-3-oxo-pentanoyl-ACP <=> NADP + 4-methyl-3-hydroxy-pentanoyl-ACP in the cytosol. 4-methyl-3-oxo-pentanoyl-ACP:NADP+ oxidoreductase (EC 1.1.1.0), encoded by PSMK_RS02700 and PSMK_RS04265 and PSMK_RS04090 and PSMK_RS10490 and PSMK_RS01615 and PSMK_RS13855 and PSMK_RS10930.
- NADPH + H+ + 4-methyl-3-oxo-hexanoyl-ACP <=> NADP + 4-methyl-3-hydroxy-hexanoyl-ACP in the cytosol. 4-methyl-3-oxo-hexanoyl-ACP:NADP+ oxidoreductase (EC 1.1.1.0), encoded by PSMK_RS02700 and PSMK_RS04265 and PSMK_RS10490 and PSMK_RS04090 and PSMK_RS01615 and PSMK_RS13855 and PSMK_RS10930.
- 4-methyl-3-hydroxy-hexanoyl-ACP => H2O + 4-methyl-trans-hex-2-enoyl-ACP in the cytosol. 4-methyl-3-hydroxy-hexanoyl-ACP hydro-lyase (EC 4.2.1.0), no gene assigned.
- NADH + H+ + 4-methyl-trans-hex-2-enoyl-ACP => NAD + 4-methyl-hexanoyl-ACP in the cytosol. 4-methyl-trans-hex-2-enoyl-ACP:NAD+ oxidoreductase (A-specific) (EC 1.3.1.0), encoded by PSMK_RS10035.
- Malonyl-acyl-carrierprotein- + 4-methyl-hexanoyl-ACP => CO2 + ACP + 6-methyl-3-oxo-octanoyl-ACP in the cytosol. 4-methyl-hexanoyl-ACP:malonyl-[acyl-carrier-protein] C-acyltransferase (decarboxylating) (EC 2.3.1.0), encoded by PSMK_RS01480 and PSMK_RS01485 and PSMK_RS08220 and PSMK_RS10920 and PSMK_RS04930.
- NADPH + H+ + 6-methyl-3-oxo-octanoyl-ACP <=> NADP + 6-methyl-3-hydroxy-octanoyl-ACP in the cytosol. 6-methyl-3-oxo-octanoyl-ACP:NADP+ oxidoreductase (EC 1.1.1.0), encoded by PSMK_RS02700 and PSMK_RS04265 and PSMK_RS04090 and PSMK_RS10490 and PSMK_RS01615 and PSMK_RS13855 and PSMK_RS10930.
- 6-methyl-3-hydroxy-octanoyl-ACP => H2O + 6-methyl-trans-oct-2-enoyl-ACP in the cytosol. 6-methyl-3-hydroxy-octanoyl-ACP hydro-lyase (EC 4.2.1.0), no gene assigned.
- NADH + H+ + 6-methyl-trans-oct-2-enoyl-ACP => NAD + 6-methyl-octanoyl-ACP in the cytosol. 6-methyl-trans-oct-2-enoyl-ACP:NAD+ oxidoreductase (A-specific) (EC 1.3.1.0), encoded by PSMK_RS10035.
- Malonyl-acyl-carrierprotein- + 6-methyl-octanoyl-ACP => CO2 + ACP + 8-methyl-3-oxo-decanoyl-ACP in the cytosol. 6-methyl-octanoyl-ACP:malonyl-[acyl-carrier-protein] C-acyltransferase (decarboxylating) (EC 2.3.1.0), encoded by PSMK_RS01480 and PSMK_RS01485 and PSMK_RS08220 and PSMK_RS10920 and PSMK_RS04930.